AGORA2 Salmonella enterica subsp enterica serovar Newport str CVM 21559: NAD metabolism
Organism: Salmonella enterica subsp enterica serovar Newport str CVM 21559
19 reactions and 30 genes.

1. L-aspartate oxidase (ASPO1), EC 1.4.3.16
   L-aspartate + H2O + O2 => Hydrogen peroxide + Ammonium + Oxaloacetate  (cytosol)
   Genes: WP_000989186.1 or SEEN559_RS31865

2. L-aspartate oxidase (ASPO5), EC 1.4.3.16
   L-aspartate + Fumarate => H+ + Iminoaspartate + Succinate  (cytosol)

3. quinolinate synthase (QULNS), EC 4.1.99.-
   Dihydroxyacetone phosphate + Iminoaspartate => 2 H2O + phosphate + quinolinate(2-)  (cytosol)
   Genes: 789647.3.480.peg

4. Nicotinate-Nucleotide Diphosphorylase (Carboxylating) (NNDPR), EC 2.4.2.19
   2 H+ + 5-Phospho-alpha-D-ribose 1-diphosphate + quinolinate(2-) => CO2 + Nicotinate D-ribonucleotide + Diphosphate  (cytosol)
   Genes: 789647.3.4298.peg

5. Nicotinate-Nucleotide Adenylyltransferase (NNATr), EC 2.7.7.1, 2.7.7.18
   ATP + H+ + Nicotinate D-ribonucleotide => Deamino-NAD+ + Diphosphate  (cytosol)
   Genes: 789647.3.2042.peg

6. NAD synthase (nh3) (NADS1), EC 6.3.1.5, 6.3.5.1
   ATP + Deamino-NAD+ + Ammonium => AMP + H+ + NAD+ + Diphosphate  (cytosol)
   Genes: 789647.3.3800.peg

7. NAD Synthase (Glutamine-Hydrolysing) (NADS2), EC 6.3.5.1
   ATP + Deamino-NAD+ + L-glutamine + H2O => AMP + L-glutamate + H+ + NAD+ + Diphosphate  (cytosol)
   Genes: WP_000970048.1

8. Nicotinate-nucleotide dimethylbenzimidazole phosphoribosyltransferase (NNDMBRT), EC 2.4.2.21
   5,6-Dimethylbenzimidazole + Nicotinate D-ribonucleotide => N1-(5-Phospho-alpha-D-ribosyl)-5,6-dimethylbenzimidazole + H+ + Nicotinate  (cytosol)
   Genes: WP_001193983.1 or SEEN559_RS29360

9. NAPRTase (NAPRT), EC 2.4.2.11
   H+ + Nicotinate + 5-Phospho-alpha-D-ribose 1-diphosphate => Nicotinate D-ribonucleotide + Diphosphate  (cytosol)
   Genes: WP_000191404.1 or SEEN559_RS46025

10. Nicotinate D-Ribonucleotide Phosphohydrolase (NT5C), EC 3.1.3.-, 3.1.3.5
   H2O + Nicotinate D-ribonucleotide => Nicotinate D-ribonucleoside + phosphate  (cytosol)
   Genes: SEEN559_RS36575 or SEEN559_RS34425 or SEEN559_RS24195

11. nucleotide phosphatase (NP1_r), EC 2.4.2.1
   H+ + Nicotinate + alpha-D-Ribose 1-phosphate <=> Nicotinate D-ribonucleoside + phosphate  (cytosol)
   Genes: SEEN559_RS36890 or (WP_000224864.1 or WP_001119750.1)

12. L-aspartate oxidase (ASPO6), EC 1.4.3.16
   L-aspartate + O2 => Hydrogen peroxide + H+ + Iminoaspartate  (cytosol)
   Genes: 789647.3.1652.peg

13. NAD Kinase (NADK), EC 2.7.1.23
   ATP + NAD+ => ADP + H+ + NADP+  (cytosol)
   Genes: SEEN559_RS24850 or SEEN559_RS46390

14. NAD kinase (dTTP) (NADK2), EC 2.7.1.23
   dTTP + NAD+ => dTDP + H+ + NADP+  (cytosol)
   Genes: SEEN559_RS46390 or SEEN559_RS24850

15. nicotinamide-nucleotide adenylyltransferase (NMNAT), EC 2.7.7.1, 2.7.7.18
   ATP + H+ + NMN => NAD+ + Diphosphate  (cytosol)
   Genes: SEEN559_RS36840 or SEEN559_RS33730

16. NMN phosphatase (NMNPH), EC 3.1.3.2
   ADP + H+ + NMN => ATP + N-Ribosylnicotinamide  (cytosol)
   Genes: SEEN559_RS36840 or SEEN559_RS36520

17. Purine-Nucleoside Phosphorylase (PNP), EC 2.4.2.-, 2.4.2.1
   phosphate + N-Ribosylnicotinamide <=> H+ + Nicotinamide + alpha-D-Ribose 1-phosphate  (cytosol)
   Genes: SEEN559_RS36890 or (WP_000224864.1 or WP_001119750.1)

18. nicotinamidase (NNAM), EC 3.5.1.19
   H2O + Nicotinamide => Nicotinate + Ammonium  (cytosol)
   Genes: WP_000106462.1 or SEEN559_RS42055

19. NAD(P) transhydrogenase (B-specific) (THD1), EC 1.6.1.1
   NAD+ + NADPH <=> NADH + NADP+  (cytosol)
   Genes: (SEEN559_RS24095 or WP_001120791.1) or SEEN559_RS44900 or (SEEN559_RS44905 or WP_000014056.1)